1292.160 (emmamglass/PATHGENN): Galactose metabolism
Organism: Staphylococcus warneri
12 reactions and 18 genes.
The model file names no subsystems; reactions are grouped by the subsystem or pathway that their identifiers have in BiGG, VMH, KEGG or MetaCyc, so a group may be only a fragment of its pathway.
Identifiers like swa:A284_04240 are KEGG genes, often of other species, which seem to stand in for this genome's matching genes.

1. Stachyose Fructohydrolase, EC 3.2.1.26
   Stachyose + H2O <-> Manninotriose + D-Fructose  (cytosol)
   Genes: swa:A284_04240

2. Sucrose Alpha-Glucohydrolase, EC 3.2.1.10, 3.2.1.20, 3.2.1.26
   H2O + Sucrose <-> D-Fructose + ALPHA-D-GLUCOSE  (cytosol)
   Genes: swa:A284_04240 or dco:SAMEA4475696_1400 or swa:A284_06180

3. Raffinose Fructohydrolase, EC 3.2.1.26
   Melitose + H2O <-> Melibiose + D-Fructose  (cytosol)
   Genes: swa:A284_04240

4. 4-epimerase, EC 5.1.3.2
   UDP-glucose <-> UDP-galactose  (cytosol)
   Genes: sga:GALLO_1195 or swa:A284_11035 or puv:PUV_23990 or bmx:BMS_3154 or llr:llh_3030 or nin:NADRNF5_2114

5. Protein-N(pai)-phosphohistidine:sugar N(pai)-phosphotransferase, EC 2.7.1.69
   beta-Lactose + Protein N-pros-phosphohistidine <-> Lactose-6-phosphate + Protein histidine  (cytosol)
   Genes: swa:A284_03525 or sdo:SD1155_00680

6. Lactose 6-phosphate 6-phosphogalactohydrolase, EC 3.2.1.85
   Lactose-6-phosphate + H2O <-> beta-D-Glucose + 6-Phospho-D-galactose  (cytosol)
   Genes: sdo:SD1155_00675

7. D-Galactose 6-phosphate ketol-isomerase, EC 5.3.1.26
   6-Phospho-D-galactose <-> D-Tagatose 6-phosphate  (cytosol)
   Genes: sdo:SD1155_00700 or swa:A284_03505

8. CTP:D-Tagatose 6-phosphate 1-phosphotransferase, EC 2.7.1.11
   CTP + D-Tagatose 6-phosphate <-> D-Tagatose 1,6-biphosphate + H+ + CDP  (cytosol)
   Genes: sdo:SD1155_10505

9. ITP:D-Tagatose 6-phosphate 1-phosphotransferase, EC 2.7.1.11
   ITP + D-Tagatose 6-phosphate <-> IDP + H+ + D-Tagatose 1,6-biphosphate  (cytosol)
   Genes: sdo:SD1155_10505

10. UTP:D-Tagatose 6-phosphate 1-phosphotransferase, EC 2.7.1.11
   UTP + D-Tagatose 6-phosphate <-> UDP + H+ + D-Tagatose 1,6-biphosphate  (cytosol)
   Genes: sdo:SD1155_10505

11. ATP:D-tagatose-6-phosphate 1-phosphotransferase, EC 2.7.1.11, 2.7.1.144, 2.7.1.56
   ATP + D-Tagatose 6-phosphate <-> ADP + H+ + D-Tagatose 1,6-biphosphate  (cytosol)
   Genes: sdo:SD1155_10505 or sdo:SD1155_00695

12. D-Tagatose 1,6-Bisphosphate D-Glyceraldehyde-3-Phosphate-Lyase (Glycerone-Phosphate-Forming), EC 4.1.2.40
   D-Tagatose 1,6-biphosphate <-> Glycerone-phosphate + Glyceraldehyde3-phosphate  (cytosol)
   Genes: sus:Acid_1436 or sdo:SD1155_00690